Porphyrin and chlorophyll metabolism in an organism or community that the file does not name
Subsystem of ModelinRefCondition_hcys_L_c (bgoli/cbmpy-dev), a genome-scale metabolic model of an organism or community that the file does not name. It holds 19 reactions.
The model file names no subsystems; reactions are grouped by the subsystem or pathway that their identifiers have in BiGG, VMH, KEGG or MetaCyc, so a group may be only a fragment of its pathway.

1. precorrin-6A reductase, EC 1.3.1.54
   H+ + NADPH + Precorrin 6A → NADP+ + Precorrin 6B  (cytosol)

2. precorrin-6Y C5,15-methyltransferase (decarboxylating), EC 2.1.1.132
   2 S-Adenosyl-L-methionine + Precorrin 6B → 2 H+ + CO2 + 2 S-Adenosyl-L-homocysteine + Precorrin 8  (cytosol)

3. Hydrogenobyrinate  <=> Hydrogenobyrinate a,c diamide
   2 ATP + H2O + 2 L-Glutamine + Reduced ferredoxin + Hydrogenobyrinate → 2 ADP + H+ + Diphosphate + 2 L-Glutamate + Oxidized ferredoxin + Hydrogenobyrinate a,c diamide  (cytosol)

4. chlorophyll a synthase, EC 2.5.1.62
   H+ + Chlorophyllide a + Phytyl diphosphate → Diphosphate + Chlorophyll a  (cytosol)

5. precorrin-2 C20-methyltransferase, EC 2.1.1.130
   S-Adenosyl-L-methionine + dihydrosirohydrochlorin → H+ + S-Adenosyl-L-homocysteine + Precorrin 3 A  (cytosol)

6. Precorrin 3A + Oxygen <=> Precorrin 3B
   H+ + 0.5 O2 + Precorrin 3 A → Precorrin 3B  (cytosol)

7. precorrin-3B C17-methyltransferase, EC 2.1.1.131
   S-Adenosyl-L-methionine + Precorrin 3B → 3 H+ + S-Adenosyl-L-homocysteine + Precorrin 4  (cytosol)

8. precorrin-4 C11-methyltransferase, EC 2.1.1.133
   S-Adenosyl-L-methionine + Precorrin 4 → H+ + S-Adenosyl-L-homocysteine + Precorrin 5  (cytosol)

9. cob(I)yrinic acid a,c-diamide adenosyltransferase, EC 2.5.1.17
   ATP + H+ + Cob(I)yrinate a,c diamide → Adenosyl cobyrinate diamide + Inorganic triphosphate  (cytosol)

10. uroporphyrinogen decarboxylase (uroporphyrinogen I), EC 4.1.1.37
   4 H+ + Uroporphyrinogen I → 4 CO2 + Coproporphyrinogen I  (cytosol)

11. Mg-protoporphyrin IX magnesium-lyase, EC 6.6.1.1
   ATP + H2O + Protoporphyrin + magnesium ⇌ ADP + 3 H+ + Phosphate + Magnesium protoporphyrin  (cytosol)

12. S-adenosyl-L-methionine_magnesium-protoporphyrin-IX O-methyltransferase, EC 2.1.1.11
   S-Adenosyl-L-methionine + Magnesium protoporphyrin → S-Adenosyl-L-homocysteine + Magnesium protoporphyrin monomethyl ester  (cytosol)

13. magnesium-protoporphyrin-IX 13-monomethyl ester,NADPH_h2o oxidoreductase (hydroxylating)
   H2O + NADP+ + Magnesium protoporphyrin monomethyl ester → H+ + NADPH + 13(1)-Hydroxy-magnesium-protoporphyrin IX 13-monomethyl ester  (cytosol)

14. magnesium-protoporphyrin-IX 13-monomethyl ester,NADPH_oxygen oxidoreductase (hydroxylating), EC 1.14.13.81
   H+ + O2 + NADPH + 13(1)-Hydroxy-magnesium-protoporphyrin IX 13-monomethyl ester → 2 H2O + NADP+ + 13(1)-Oxo-magnesium-protoporphyrin IX 13-monomethyl ester  (cytosol)

15. magnesium-protoporphyrin-IX 13-monomethyl ester NADPH_oxygen oxidoreductase (hydroxylating), EC 1.14.13.81
   H+ + O2 + NADPH + 13(1)-Oxo-magnesium-protoporphyrin IX 13-monomethyl ester → 2 H2O + NADP+ + Divinylprotochlorophyllide  (cytosol)

16. divinyl protochlorophyllide a 8-vinyl-reductase, EC 1.3.1.75
   H+ + NADPH + Divinylprotochlorophyllide → NADP+ + Protochlorophyllide  (cytosol)

17. magnesium-protoporphyrin-IX 13-monomethyl ester,NADPH
   NADP+ + 13(1)-Oxo-magnesium-protoporphyrin IX 13-monomethyl ester → H+ + NADPH + Divinylprotochlorophyllide  (cytosol)

18. magnesium-protoporphyrin-IX 13-monomethyl ester,NADPH
   NADP+ + 13(1)-Hydroxy-magnesium-protoporphyrin IX 13-monomethyl ester → H+ + NADPH + 13(1)-Oxo-magnesium-protoporphyrin IX 13-monomethyl ester  (cytosol)

19. magnesium-protoporphyrin-IX 13-monomethyl ester,NADPH_oxygen oxidoreductase (hydroxylating), EC 1.14.13.81
   H+ + O2 + NADPH + Magnesium protoporphyrin monomethyl ester → H2O + NADP+ + 13(1)-Hydroxy-magnesium-protoporphyrin IX 13-monomethyl ester  (cytosol)